Cell Envelope Biosynthesis in Roseivirga pacifica
Subsystem of Fabibacter (bioasp/seed2lp), a genome-scale metabolic model of Roseivirga pacifica. It holds 114 reactions and 37 genes.
The model file names no subsystems; reactions are grouped by the subsystem or pathway that their identifiers have in BiGG, VMH, KEGG or MetaCyc, so a group may be only a fragment of its pathway.

1. 3-oxoacyl-[acyl-carrier-protein] reductase (n-C4:0) (3OAR40), EC 1.1.1.100
   Acetoacetyl-ACP + H+ + NADPH ⇌ (3R)-3-Hydroxyacyl-[acyl-carrier protein] + NADP+  (cytosol)
   Genes: fabG [WP_090256333_1] or BMW98_RS00970 [WP_090256523_1] or BMW98_RS03565 [WP_090257007_1] or BMW98_RS09670 [WP_090258382_1] or BMW98_RS15610 [WP_090259623_1]

2. 3-hydroxyacyl-[acyl-carrier-protein] dehydratase (n-C4:0) (3HAD40), EC 4.2.1.58
   (3R)-3-Hydroxyacyl-[acyl-carrier protein] → But-2-enoyl-[acyl-carrier protein] + H2O  (cytosol)

3. Enoyl-[acyl-carrier-protein] reductase (NADH) (n-C4:0) (EAR40x), EC 2.3.1.-
   But-2-enoyl-[acyl-carrier protein] + H+ + NADH → Butyryl-ACP (n-C4:0ACP) + NAD+  (cytosol)
   Genes: BMW98_RS15255 [WP_090260148_1]

4. 3-oxoacyl-[acyl-carrier-protein] synthase (n-C6:0) (3OAS60), EC 2.3.1.86
   Butyryl-ACP (n-C4:0ACP) + H+ + Malonyl-[acyl-carrier protein] → 3-Oxohexanoyl-[acyl-carrier protein] + Acyl carrier protein + CO2  (cytosol)
   Genes: BMW98_RS13860 [WP_090259174_1] or fabF [WP_090260112_1] or BMW98_RS17605 [WP_090260347_1]

5. 3-oxoacyl-[acyl-carrier-protein] reductase (n-C6:0) (3OAR60), EC 2.3.1.86
   3-Oxohexanoyl-[acyl-carrier protein] + H+ + NADPH ⇌ (R)-3-Hydroxyhexanoyl-[acyl-carrier protein] + NADP+  (cytosol)
   Genes: fabG [WP_090256333_1] or BMW98_RS00970 [WP_090256523_1] or BMW98_RS03565 [WP_090257007_1] or BMW98_RS09670 [WP_090258382_1] or BMW98_RS15610 [WP_090259623_1]

6. 3-hydroxyacyl-[acyl-carrier-protein] dehydratase (n-C6:0) (3HAD60), EC 4.2.1.59
   (R)-3-Hydroxyhexanoyl-[acyl-carrier protein] → H2O + Trans-Hex-2-enoyl-[acyl-carrier protein]  (cytosol)

7. Enoyl-[acyl-carrier-protein] reductase (NADH) (n-C6:0) (EAR60x), EC 2.3.1.-
   H+ + NADH + Trans-Hex-2-enoyl-[acyl-carrier protein] → Hexanoyl-ACP (n-C6:0ACP) + NAD+  (cytosol)
   Genes: BMW98_RS15255 [WP_090260148_1]

8. 3-oxoacyl-[acyl-carrier-protein] synthase (n-C8:0) (3OAS80), EC 2.3.1.86
   H+ + Hexanoyl-ACP (n-C6:0ACP) + Malonyl-[acyl-carrier protein] → 3-Oxooctanoyl-[acyl-carrier protein] + Acyl carrier protein + CO2  (cytosol)
   Genes: BMW98_RS13860 [WP_090259174_1] or fabF [WP_090260112_1] or BMW98_RS17605 [WP_090260347_1]

9. 3-oxoacyl-[acyl-carrier-protein] reductase (n-C8:0) (3OAR80), EC 2.3.1.86
   3-Oxooctanoyl-[acyl-carrier protein] + H+ + NADPH ⇌ (R)-3-Hydroxyoctanoyl-[acyl-carrier protein] + NADP+  (cytosol)
   Genes: fabG [WP_090256333_1] or BMW98_RS00970 [WP_090256523_1] or BMW98_RS03565 [WP_090257007_1] or BMW98_RS09670 [WP_090258382_1] or BMW98_RS15610 [WP_090259623_1]

10. 3-hydroxyacyl-[acyl-carrier-protein] dehydratase (n-C8:0) (3HAD80), EC 4.2.1.59
   (R)-3-Hydroxyoctanoyl-[acyl-carrier protein] → H2O + Trans-Oct-2-enoyl-[acyl-carrier protein]  (cytosol)

11. Enoyl-[acyl-carrier-protein] reductase (NADH) (n-C8:0) (EAR80x), EC 2.3.1.-
   H+ + NADH + Trans-Oct-2-enoyl-[acyl-carrier protein] → NAD+ + Octanoyl-ACP (n-C8:0ACP)  (cytosol)
   Genes: BMW98_RS15255 [WP_090260148_1]

12. 3-oxoacyl-[acyl-carrier-protein] synthase (n-C10:0) (3OAS100), EC 2.3.1.86
   H+ + Malonyl-[acyl-carrier protein] + Octanoyl-ACP (n-C8:0ACP) → 3-Oxodecanoyl-[acyl-carrier protein] + Acyl carrier protein + CO2  (cytosol)
   Genes: BMW98_RS13860 [WP_090259174_1] or fabF [WP_090260112_1] or BMW98_RS17605 [WP_090260347_1]

13. 3-oxoacyl-[acyl-carrier-protein] reductase (n-C10:0) (3OAR100), EC 2.3.1.86
   3-Oxodecanoyl-[acyl-carrier protein] + H+ + NADPH ⇌ (R)-3-Hydroxydecanoyl-[acyl-carrier protein] + NADP+  (cytosol)
   Genes: fabG [WP_090256333_1] or BMW98_RS00970 [WP_090256523_1] or BMW98_RS03565 [WP_090257007_1] or BMW98_RS09670 [WP_090258382_1] or BMW98_RS15610 [WP_090259623_1]

14. 3-hydroxyacyl-[acyl-carrier-protein] dehydratase (n-C10:0) (3HAD100), EC 4.2.1.59
   (R)-3-Hydroxydecanoyl-[acyl-carrier protein] → H2O + Trans-Dec-2-enoyl-[acyl-carrier protein]  (cytosol)

15. Enoyl-[acyl-carrier-protein] reductase (NADH) (n-C10:0) (EAR100x), EC 2.3.1.-
   H+ + NADH + Trans-Dec-2-enoyl-[acyl-carrier protein] → Decanoyl-ACP (n-C10:0ACP) + NAD+  (cytosol)
   Genes: BMW98_RS15255 [WP_090260148_1]

16. 3-oxoacyl-[acyl-carrier-protein] synthase (n-C12:0) (3OAS120), EC 2.3.1.86
   Decanoyl-ACP (n-C10:0ACP) + H+ + Malonyl-[acyl-carrier protein] → 3-Oxododecanoyl-[acyl-carrier protein] + Acyl carrier protein + CO2  (cytosol)
   Genes: BMW98_RS13860 [WP_090259174_1] or fabF [WP_090260112_1] or BMW98_RS17605 [WP_090260347_1]

17. 3-oxoacyl-[acyl-carrier-protein] reductase (n-C12:0) (3OAR120), EC 2.3.1.86
   3-Oxododecanoyl-[acyl-carrier protein] + H+ + NADPH ⇌ (R)-3-Hydroxydodecanoyl-[acyl-carrier protein] + NADP+  (cytosol)
   Genes: fabG [WP_090256333_1] or BMW98_RS00970 [WP_090256523_1] or BMW98_RS03565 [WP_090257007_1] or BMW98_RS09670 [WP_090258382_1] or BMW98_RS15610 [WP_090259623_1]

18. 3-hydroxyacyl-[acyl-carrier-protein] dehydratase (n-C12:0) (3HAD120), EC 4.2.1.59
   (R)-3-Hydroxydodecanoyl-[acyl-carrier protein] → H2O + Trans-Dodec-2-enoyl-[acyl-carrier protein]  (cytosol)

19. Enoyl-[acyl-carrier-protein] reductase (NADH) (n-C12:0) (EAR120x), EC 2.3.1.-
   H+ + NADH + Trans-Dodec-2-enoyl-[acyl-carrier protein] → Dodecanoyl-ACP (n-C12:0ACP) + NAD+  (cytosol)
   Genes: BMW98_RS15255 [WP_090260148_1]

20. 3-oxoacyl-[acyl-carrier-protein] synthase (n-C14:0) (3OAS140), EC 2.3.1.86
   Dodecanoyl-ACP (n-C12:0ACP) + H+ + Malonyl-[acyl-carrier protein] → 3-Oxotetradecanoyl-[acyl-carrier protein] + Acyl carrier protein + CO2  (cytosol)
   Genes: BMW98_RS13860 [WP_090259174_1] or fabF [WP_090260112_1] or BMW98_RS17605 [WP_090260347_1]

21. 3-oxoacyl-[acyl-carrier-protein] reductase (n-C14:0) (3OAR140), EC 2.3.1.86
   3-Oxotetradecanoyl-[acyl-carrier protein] + H+ + NADPH ⇌ (R)-3-Hydroxytetradecanoyl-[acyl-carrier protein] + NADP+  (cytosol)
   Genes: fabG [WP_090256333_1] or BMW98_RS00970 [WP_090256523_1] or BMW98_RS03565 [WP_090257007_1] or BMW98_RS09670 [WP_090258382_1] or BMW98_RS15610 [WP_090259623_1]

22. 3-hydroxyacyl-[acyl-carrier-protein] dehydratase (n-C14:0) (3HAD140), EC 4.2.1.59
   (R)-3-Hydroxytetradecanoyl-[acyl-carrier protein] → H2O + Trans-Tetradec-2-enoyl-[acyl-carrier protein]  (cytosol)

23. Enoyl-[acyl-carrier-protein] reductase (NADH) (n-C14:0) (EAR140x), EC 2.3.1.-
   H+ + NADH + Trans-Tetradec-2-enoyl-[acyl-carrier protein] → Myristoyl-ACP (n-C14:0ACP) + NAD+  (cytosol)
   Genes: BMW98_RS15255 [WP_090260148_1]

24. 3-oxoacyl-[acyl-carrier-protein] synthase (n-C16:0) (3OAS160), EC 2.3.1.86
   H+ + Malonyl-[acyl-carrier protein] + Myristoyl-ACP (n-C14:0ACP) → 3-Oxohexadecanoyl-[acyl-carrier protein] + Acyl carrier protein + CO2  (cytosol)
   Genes: BMW98_RS13860 [WP_090259174_1] or fabF [WP_090260112_1] or BMW98_RS17605 [WP_090260347_1]

25. 3-oxoacyl-[acyl-carrier-protein] reductase (n-C16:0) (3OAR160), EC 2.3.1.86
   3-Oxohexadecanoyl-[acyl-carrier protein] + H+ + NADPH ⇌ R-3-hydroxypalmitoyl-[acyl-carrier protein] + NADP+  (cytosol)
   Genes: fabG [WP_090256333_1] or BMW98_RS00970 [WP_090256523_1] or BMW98_RS03565 [WP_090257007_1] or BMW98_RS09670 [WP_090258382_1] or BMW98_RS15610 [WP_090259623_1]

26. 3-hydroxyacyl-[acyl-carrier-protein] dehydratase (n-C16:0) (3HAD160), EC 4.2.1.59
   R-3-hydroxypalmitoyl-[acyl-carrier protein] → H2O + Trans-Hexadec-2-enoyl-[acyl-carrier protein]  (cytosol)

27. Enoyl-[acyl-carrier-protein] reductase (NADH) (n-C16:0) (EAR160x), EC 1.3.1.9
   H+ + NADH + Trans-Hexadec-2-enoyl-[acyl-carrier protein] → NAD+ + Palmitoyl-ACP (n-C16:0ACP)  (cytosol)
   Genes: BMW98_RS15255 [WP_090260148_1]

28. 3-oxoacyl-[acyl-carrier-protein] synthase (n-C18:0) (3OAS180), EC 2.3.1.41
   H+ + Malonyl-[acyl-carrier protein] + Palmitoyl-ACP (n-C16:0ACP) → 3-Oxooctadecanoyl-[acyl-carrier protein] + Acyl carrier protein + CO2  (cytosol)
   Genes: BMW98_RS13860 [WP_090259174_1] or fabF [WP_090260112_1] or BMW98_RS17605 [WP_090260347_1]

29. 3-oxoacyl-[acyl-carrier-protein] reductase (n-C18:0) (3OAR180), EC 1.1.1.100
   3-Oxooctadecanoyl-[acyl-carrier protein] + H+ + NADPH ⇌ (R)-3-Hydroxyoctadecanoyl-[acyl-carrier protein] + NADP+  (cytosol)
   Genes: fabG [WP_090256333_1] or BMW98_RS00970 [WP_090256523_1] or BMW98_RS03565 [WP_090257007_1] or BMW98_RS09670 [WP_090258382_1] or BMW98_RS15610 [WP_090259623_1]

30. 3-hydroxyacyl-[acyl-carrier-protein] dehydratase (n-C18:0) (3HAD180), EC 4.2.1.61
   (R)-3-Hydroxyoctadecanoyl-[acyl-carrier protein] → H2O + Trans-octadec-2-enoyl-[acyl-carrier protein]  (cytosol)

31. Enoyl-[acyl-carrier-protein] reductase (NADH) (n-C18:0) (EAR180x), EC 1.3.1.9
   H+ + NADH + Trans-octadec-2-enoyl-[acyl-carrier protein] → NAD+ + Octadecanoyl-ACP (n-C18:0ACP)  (cytosol)
   Genes: BMW98_RS15255 [WP_090260148_1]

32. Enoyl-[acyl-carrier-protein] reductase (NADPH) (n-C18:0) (EAR180y), EC 1.3.1.10
   H+ + NADPH + Trans-octadec-2-enoyl-[acyl-carrier protein] → NADP+ + Octadecanoyl-ACP (n-C18:0ACP)  (cytosol)
   Genes: BMW98_RS15255 [WP_090260148_1]

33. Acyl-[acyl-carrier-protein] synthetase (n-C14:0) (AACPS1), EC 6.2.1.20
   Acyl carrier protein + ATP + Tetradecanoate (n-C14:0) → AMP + Myristoyl-ACP (n-C14:0ACP) + Diphosphate  (cytosol)

34. Fatty-acyl-ACP hydrolase (FA140ACPHi), EC 3.1.2.14
   H2O + Myristoyl-ACP (n-C14:0ACP) → Acyl carrier protein + H+ + Tetradecanoate (n-C14:0)  (cytosol)
   Genes: BMW98_RS00550 [WP_090256440_1]

35. Acyl-[acyl-carrier-protein] synthetase  (n-C16:1) (AACPS4)
   Acyl carrier protein + ATP + Hexadecenoate (n-C16:1) → AMP + Cis-hexadec-9-enoyl-[acyl-carrier protein] (n-C16:1) + Diphosphate  (cytosol)

36. 3-oxoacyl-[acyl-carrier-protein] synthase (n-C18:1) (3OAS181), EC 2.3.1.179
   H+ + Cis-hexadec-9-enoyl-[acyl-carrier protein] (n-C16:1) + Malonyl-[acyl-carrier protein] → 3-oxo-cis-vacc-11-enoyl-[acyl-carrier protein] + Acyl carrier protein + CO2  (cytosol)
   Genes: BMW98_RS13860 [WP_090259174_1] or fabF [WP_090260112_1] or BMW98_RS17605 [WP_090260347_1]

37. 3-oxoacyl-[acyl-carrier-protein] reductase (n-C18:1) (3OAR181), EC 1.1.1.100
   3-oxo-cis-vacc-11-enoyl-[acyl-carrier protein] + H+ + NADPH → (R)-3-hydroxy-cis-vacc-11-enoyl-[acyl-carrier protein] + NADP+  (cytosol)
   Genes: fabG [WP_090256333_1] or BMW98_RS00970 [WP_090256523_1] or BMW98_RS03565 [WP_090257007_1] or BMW98_RS09670 [WP_090258382_1] or BMW98_RS15610 [WP_090259623_1]

38. 3-hydroxyacyl-[acyl-carrier-protein] dehydratase (n-C18:1) (3HAD181), EC 4.2.1.61
   (R)-3-hydroxy-cis-vacc-11-enoyl-[acyl-carrier protein] → H2O + Trans-3-cis-11-vacceoyl-[acyl-carrier protein]  (cytosol)

39. Enoyl-[acyl-carrier-protein] reductase (NADH) (n-C18:1) (EAR181x), EC 1.3.1.9
   H+ + NADH + Trans-3-cis-11-vacceoyl-[acyl-carrier protein] → NAD+ + Cis-octadec-11-enoyl-[acyl-carrier protein] (n-C18:1)  (cytosol)
   Genes: BMW98_RS15255 [WP_090260148_1]

40. Enoyl-[acyl-carrier-protein] reductase (NADPH) (n-C18:1) (EAR181y), EC 1.3.1.10
   H+ + NADPH + Trans-3-cis-11-vacceoyl-[acyl-carrier protein] → NADP+ + Cis-octadec-11-enoyl-[acyl-carrier protein] (n-C18:1)  (cytosol)
   Genes: BMW98_RS15255 [WP_090260148_1]

41. Acyl-[acyl-carrier-protein] synthetase  (n-C10:0) (AACPS8), EC 6.2.1.20
   Acyl carrier protein + ATP + Decanoate (n-C10:0) → AMP + Decanoyl-ACP (n-C10:0ACP) + Diphosphate  (cytosol)

42. Fatty-acyl-ACP hydrolase (FA100ACPHi), EC 3.1.2.21
   Decanoyl-ACP (n-C10:0ACP) + H2O → Acyl carrier protein + Decanoate (n-C10:0) + H+  (cytosol)
   Genes: BMW98_RS00550 [WP_090256440_1]

43. Acyl-[acyl-carrier-protein] synthetase  (n-C8:0) (AACPS9), EC 6.2.1.
   Acyl carrier protein + ATP + Octanoate (n-C8:0) → AMP + Octanoyl-ACP (n-C8:0ACP) + Diphosphate  (cytosol)

44. Fatty-acyl-ACP hydrolase (FA80ACPHi), EC 3.1.2.21
   H2O + Octanoyl-ACP (n-C8:0ACP) → Acyl carrier protein + H+ + Octanoate (n-C8:0)  (cytosol)
   Genes: BMW98_RS00550 [WP_090256440_1]

45. Fatty-acyl-ACP hydrolase (FA161ACPHi), EC 3.1.2.14
   H2O + Cis-hexadec-9-enoyl-[acyl-carrier protein] (n-C16:1) → Acyl carrier protein + H+ + Hexadecenoate (n-C16:1)  (cytosol)
   Genes: BMW98_RS00550 [WP_090256440_1]

46. Fatty-acyl-ACP hydrolase (FA160ACPHi), EC 3.1.2.14
   H2O + Palmitoyl-ACP (n-C16:0ACP) → Acyl carrier protein + H+ + Hexadecanoate (n-C16:0)  (cytosol)
   Genes: BMW98_RS00550 [WP_090256440_1]

47. Enoyl-[acyl-carrier-protein] reductase (NADPH) (n-C16:0) (EAR160y), EC 1.3.1.10
   H+ + NADPH + Trans-Hexadec-2-enoyl-[acyl-carrier protein] → NADP+ + Palmitoyl-ACP (n-C16:0ACP)  (cytosol)
   Genes: BMW98_RS15255 [WP_090260148_1]

48. Enoyl-[acyl-carrier-protein] reductase (NADPH) (n-C14:0) (EAR140y), EC 2.3.1.86
   H+ + NADPH + Trans-Tetradec-2-enoyl-[acyl-carrier protein] → Myristoyl-ACP (n-C14:0ACP) + NADP+  (cytosol)
   Genes: BMW98_RS15255 [WP_090260148_1]

49. Enoyl-[acyl-carrier-protein] reductase (NADPH) (n-C12:0) (EAR120y), EC 2.3.1.86
   H+ + NADPH + Trans-Dodec-2-enoyl-[acyl-carrier protein] → Dodecanoyl-ACP (n-C12:0ACP) + NADP+  (cytosol)
   Genes: BMW98_RS15255 [WP_090260148_1]

50. Enoyl-[acyl-carrier-protein] reductase (NADPH) (n-C10:0) (EAR100y), EC 2.3.1.86
   H+ + NADPH + Trans-Dec-2-enoyl-[acyl-carrier protein] → Decanoyl-ACP (n-C10:0ACP) + NADP+  (cytosol)
   Genes: BMW98_RS15255 [WP_090260148_1]

51. Trans-2-decenoyl-ACP isomerase (T2DECAI)
   Trans-Dec-2-enoyl-[acyl-carrier protein] ⇌ Cis-dec-3-enoyl-[acyl-carrier protein] (n-C10:1)  (cytosol)

52. 3-oxoacyl-[acyl-carrier-protein] synthase (n-C12:1) (3OAS121), EC 2.3.1.41
   Cis-dec-3-enoyl-[acyl-carrier protein] (n-C10:1) + H+ + Malonyl-[acyl-carrier protein] → 3-oxo-cis-dodec-5-enoyl-[acyl-carrier protein] + Acyl carrier protein + CO2  (cytosol)
   Genes: BMW98_RS13860 [WP_090259174_1] or fabF [WP_090260112_1] or BMW98_RS17605 [WP_090260347_1]

53. 3-oxoacyl-[acyl-carrier-protein] reductase (n-C12:1) (3OAR121), EC 1.1.1.100
   3-oxo-cis-dodec-5-enoyl-[acyl-carrier protein] + H+ + NADPH → (R)-3-hydroxy-cis-dodec-5-enoyl-[acyl-carrier protein] + NADP+  (cytosol)
   Genes: fabG [WP_090256333_1] or BMW98_RS00970 [WP_090256523_1] or BMW98_RS03565 [WP_090257007_1] or BMW98_RS09670 [WP_090258382_1] or BMW98_RS15610 [WP_090259623_1]

54. 3-hydroxyacyl-[acyl-carrier-protein] dehydratase (n-C12:1) (3HAD121), EC 4.2.1.61
   (R)-3-hydroxy-cis-dodec-5-enoyl-[acyl-carrier protein] → H2O + Trans-3-cis-5-dodecenoyl-[acyl-carrier protein]  (cytosol)

55. Enoyl-[acyl-carrier-protein] reductase (NADH) (n-C12:1) (EAR121x), EC 1.3.1.9
   H+ + NADH + Trans-3-cis-5-dodecenoyl-[acyl-carrier protein] → Cis-dodec-5-enoyl-[acyl-carrier protein] (n-C12:1) + NAD+  (cytosol)
   Genes: BMW98_RS15255 [WP_090260148_1]

56. 3-oxoacyl-[acyl-carrier-protein] synthase (n-C14:1) (3OAS141), EC 2.3.1.41
   Cis-dodec-5-enoyl-[acyl-carrier protein] (n-C12:1) + H+ + Malonyl-[acyl-carrier protein] → 3-oxo-cis-myristol-7-eoyl-[acyl-carrier protein] + Acyl carrier protein + CO2  (cytosol)
   Genes: BMW98_RS13860 [WP_090259174_1] or fabF [WP_090260112_1] or BMW98_RS17605 [WP_090260347_1]

57. 3-oxoacyl-[acyl-carrier-protein] reductase (n-C14:1) (3OAR141), EC 1.1.1.100
   3-oxo-cis-myristol-7-eoyl-[acyl-carrier protein] + H+ + NADPH → (R)-3-hydroxy-cis-myristol-7-eoyl-[acyl-carrier protein] + NADP+  (cytosol)
   Genes: fabG [WP_090256333_1] or BMW98_RS00970 [WP_090256523_1] or BMW98_RS03565 [WP_090257007_1] or BMW98_RS09670 [WP_090258382_1] or BMW98_RS15610 [WP_090259623_1]

58. 3-hydroxyacyl-[acyl-carrier-protein] dehydratase (n-C14:1) (3HAD141), EC 4.2.1.61
   (R)-3-hydroxy-cis-myristol-7-eoyl-[acyl-carrier protein] → H2O + Trans-3-cis-7-myristoleoyl-[acyl-carrier protein]  (cytosol)

59. Enoyl-[acyl-carrier-protein] reductase (NADH) (n-C14:1) (EAR141x), EC 1.3.1.9
   H+ + NADH + Trans-3-cis-7-myristoleoyl-[acyl-carrier protein] → NAD+ + Cis-tetradec-7-enoyl-[acyl-carrier protein] (n-C14:1)  (cytosol)
   Genes: BMW98_RS15255 [WP_090260148_1]

60. 3-oxoacyl-[acyl-carrier-protein] synthase (n-C16:1) (3OAS161), EC 2.3.1.41
   H+ + Malonyl-[acyl-carrier protein] + Cis-tetradec-7-enoyl-[acyl-carrier protein] (n-C14:1) → 3-oxo-cis-palm-9-eoyl-[acyl-carrier protein] + Acyl carrier protein + CO2  (cytosol)
   Genes: BMW98_RS13860 [WP_090259174_1] or fabF [WP_090260112_1] or BMW98_RS17605 [WP_090260347_1]

61. 3-oxoacyl-[acyl-carrier-protein] reductase (n-C16:1) (3OAR161), EC 1.1.1.100
   3-oxo-cis-palm-9-eoyl-[acyl-carrier protein] + H+ + NADPH → (R)-3-hydroxy-cis-palm-9-eoyl-[acyl-carrier protein] + NADP+  (cytosol)
   Genes: fabG [WP_090256333_1] or BMW98_RS00970 [WP_090256523_1] or BMW98_RS03565 [WP_090257007_1] or BMW98_RS09670 [WP_090258382_1] or BMW98_RS15610 [WP_090259623_1]

62. 3-hydroxyacyl-[acyl-carrier-protein] dehydratase (n-C16:1) (3HAD161), EC 4.2.1.61
   (R)-3-hydroxy-cis-palm-9-eoyl-[acyl-carrier protein] → H2O + Trans-3-cis-9-palmitoleoyl-[acyl-carrier protein]  (cytosol)

63. Enoyl-[acyl-carrier-protein] reductase (NADH) (n-C16:1) (EAR161x), EC 1.3.1.9
   H+ + NADH + Trans-3-cis-9-palmitoleoyl-[acyl-carrier protein] → Cis-hexadec-9-enoyl-[acyl-carrier protein] (n-C16:1) + NAD+  (cytosol)
   Genes: BMW98_RS15255 [WP_090260148_1]

64. Enoyl-[acyl-carrier-protein] reductase (NADPH) (n-C16:1) (EAR161y), EC 1.3.1.10
   H+ + NADPH + Trans-3-cis-9-palmitoleoyl-[acyl-carrier protein] → Cis-hexadec-9-enoyl-[acyl-carrier protein] (n-C16:1) + NADP+  (cytosol)
   Genes: BMW98_RS15255 [WP_090260148_1]

65. Fatty-acyl-ACP hydrolase (FA141ACPHi), EC 3.1.2.14
   H2O + Cis-tetradec-7-enoyl-[acyl-carrier protein] (n-C14:1) → Acyl carrier protein + H+ + Tetradecenoate (n-C14:1)  (cytosol)
   Genes: BMW98_RS00550 [WP_090256440_1]

66. Enoyl-[acyl-carrier-protein] reductase (NADPH) (n-C14:1) (EAR141y), EC 1.3.1.10
   H+ + NADPH + Trans-3-cis-7-myristoleoyl-[acyl-carrier protein] → NADP+ + Cis-tetradec-7-enoyl-[acyl-carrier protein] (n-C14:1)  (cytosol)
   Genes: BMW98_RS15255 [WP_090260148_1]

67. Enoyl-[acyl-carrier-protein] reductase (NADPH) (n-C12:1) (EAR121y), EC 1.3.1.10
   H+ + NADPH + Trans-3-cis-5-dodecenoyl-[acyl-carrier protein] → Cis-dodec-5-enoyl-[acyl-carrier protein] (n-C12:1) + NADP+  (cytosol)
   Genes: BMW98_RS15255 [WP_090260148_1]

68. Enoyl-[acyl-carrier-protein] reductase (NADPH) (n-C8:0) (EAR80y), EC 2.3.1.86
   H+ + NADPH + Trans-Oct-2-enoyl-[acyl-carrier protein] → NADP+ + Octanoyl-ACP (n-C8:0ACP)  (cytosol)
   Genes: BMW98_RS15255 [WP_090260148_1]

69. Enoyl-[acyl-carrier-protein] reductase (NADPH) (n-C6:0) (EAR60y), EC 2.3.1.86
   H+ + NADPH + Trans-Hex-2-enoyl-[acyl-carrier protein] → Hexanoyl-ACP (n-C6:0ACP) + NADP+  (cytosol)
   Genes: BMW98_RS15255 [WP_090260148_1]

70. Enoyl-[acyl-carrier-protein] reductase (NADPH) (n-C4:0) (EAR40y), EC 2.3.1.86
   But-2-enoyl-[acyl-carrier protein] + H+ + NADPH → Butyryl-ACP (n-C4:0ACP) + NADP+  (cytosol)
   Genes: BMW98_RS15255 [WP_090260148_1]

71. D-alanine-D-alanine ligase (reversible) (ALAALAr), EC 6.3.2.4
   2 D-Alanine + ATP ⇌ ADP + D-Alanyl-D-alanine + H+ + Phosphate  (cytosol)
   Genes: ddlA [WP_090259280_1]

72. UDP-N-acetylmuramoyl-L-alanyl-D-glutamyl-meso-2,6-diaminopimeloyl-D-alanyl-D-alanine synthetase (UGMDDS), EC 6.3.2.10
   D-Alanyl-D-alanine + ATP + UDP-N-acetylmuramoyl-L-alanyl-D-gamma-glutamyl-meso-2,6-diaminopimelate → ADP + H+ + Phosphate + UDP-N-acetylmuramoyl-L-alanyl-D-glutamyl-meso-2,6-diaminopimeloyl-D-alanyl-D-alanine  (cytosol)
   Genes: BMW98_RS19055 [WP_090260890_1]

73. Phospho-N-acetylmuramoyl-pentapeptide-transferase (meso-2,6-diaminopimelate) (PAPPT3), EC 2.7.8.13
   Undecaprenyl phosphate + UDP-N-acetylmuramoyl-L-alanyl-D-glutamyl-meso-2,6-diaminopimeloyl-D-alanyl-D-alanine → Undecaprenyl-diphospho-N-acetylmuramoyl-L-alanyl-D-glutamyl-meso-2,6-diaminopimeloyl-D-alanyl-D-alanine + UMP  (cytosol)
   Genes: mraY [WP_090261006_1]

74. UDP-N-acetylglucosamine-N-acetylmuramyl-(pentapeptide)pyrophosphoryl-undecaprenol N-acetylglucosamine transferase (UAGPT3), EC 2.4.1.227
   UDP-N-acetyl-D-glucosamine + Undecaprenyl-diphospho-N-acetylmuramoyl-L-alanyl-D-glutamyl-meso-2,6-diaminopimeloyl-D-alanyl-D-alanine → H+ + Undecaprenyl-diphospho-N-acetylmuramoyl-(N-acetylglucosamine)-L-ala-D-glu-meso-2,6-diaminopimeloyl-D-ala-D-ala + UDP  (cytosol)
   Genes: WP_090261136.1

75. Fatty-acid-CoA ligase (decanoate transport via vectoral Co-A coupling) (FACOAL100t2pp)
   ATP [cytosol] + CoA [cytosol] + Decanoate (n-C10:0) [periplasm] + H+ [periplasm] → AMP [cytosol] + Decanoyl-CoA (n-C10:0CoA) [cytosol] + H+ [cytosol] + Diphosphate [cytosol]
   Genes: BMW98_RS15515 [WP_090259587_1]

76. Fatty-acid-CoA ligase (dodecanoate transport via vectoral Co-A coupling) (FACOAL120t2pp)
   ATP [cytosol] + CoA [cytosol] + Dodecanoate (n-C12:0) [periplasm] + H+ [periplasm] → AMP [cytosol] + Dodecanoyl-CoA (n-C12:0CoA) [cytosol] + H+ [cytosol] + Diphosphate [cytosol]
   Genes: BMW98_RS15515 [WP_090259587_1]

77. Fatty-acid-CoA ligase (tetradecanoate transport via vectoral Co-A coupling) (FACOAL140t2pp)
   ATP [cytosol] + CoA [cytosol] + H+ [periplasm] + Tetradecanoate (n-C14:0) [periplasm] → AMP [cytosol] + H+ [cytosol] + Diphosphate [cytosol] + Tetradecanoyl-CoA (n-C14:0CoA) [cytosol]
   Genes: BMW98_RS15515 [WP_090259587_1]

78. Fatty-acid-CoA thioesterase (tetradecanoate) (FACOAE140), EC 3.1.2.2
   H2O + Tetradecanoyl-CoA (n-C14:0CoA) → CoA + H+ + Tetradecanoate (n-C14:0)  (cytosol)
   Genes: BMW98_RS12530 [WP_090258921_1]

79. Fatty-acid-CoA ligase (tetradecenoate transport via vectoral Co-A coupling) (FACOAL141t2pp)
   ATP [cytosol] + CoA [cytosol] + H+ [periplasm] + Tetradecenoate (n-C14:1) [periplasm] → AMP [cytosol] + H+ [cytosol] + Diphosphate [cytosol] + Tetradecenoyl-CoA (n-C14:1CoA) [cytosol]
   Genes: BMW98_RS15515 [WP_090259587_1]

80. Fatty-acid-CoA ligase (hexadecanoate transport via vectoral Co-A coupling) (FACOAL160t2pp)
   ATP [cytosol] + CoA [cytosol] + H+ [periplasm] + Hexadecanoate (n-C16:0) [periplasm] → AMP [cytosol] + H+ [cytosol] + Palmitoyl-CoA (n-C16:0CoA) [cytosol] + Diphosphate [cytosol]
   Genes: BMW98_RS15515 [WP_090259587_1]

81. Fatty-acid-CoA thioesterase (hexadecanoate) (FACOAE160), EC 3.1.2.22
   H2O + Palmitoyl-CoA (n-C16:0CoA) → CoA + H+ + Hexadecanoate (n-C16:0)  (cytosol)
   Genes: BMW98_RS12530 [WP_090258921_1]

82. Fatty-acid-CoA ligase (hexadecenoate transport via vectoral Co-A coupling) (FACOAL161t2pp)
   ATP [cytosol] + CoA [cytosol] + H+ [periplasm] + Hexadecenoate (n-C16:1) [periplasm] → AMP [cytosol] + H+ [cytosol] + Hexadecenoyl-CoA (n-C16:1CoA) [cytosol] + Diphosphate [cytosol]
   Genes: BMW98_RS15515 [WP_090259587_1]

83. Fatty-acid-CoA thioesterase (hexadecenoate) (FACOAE161)
   H2O + Hexadecenoyl-CoA (n-C16:1CoA) → CoA + H+ + Hexadecenoate (n-C16:1)  (cytosol)
   Genes: BMW98_RS12530 [WP_090258921_1]

84. Fatty-acid-CoA ligase (octadecanoate transport via vectoral Co-A coupling) (FACOAL180t2pp)
   ATP [cytosol] + CoA [cytosol] + H+ [periplasm] + Octadecanoate (n-C18:0) [periplasm] → AMP [cytosol] + H+ [cytosol] + Diphosphate [cytosol] + Stearoyl-CoA (n-C18:0CoA) [cytosol]
   Genes: BMW98_RS15515 [WP_090259587_1]

85. Fatty-acid-CoA ligase (octadecenoate transport via vectoral Co-A coupling) (FACOAL181t2pp)
   ATP [cytosol] + CoA [cytosol] + H+ [periplasm] + Octadecenoate (n-C18:1) [periplasm] → AMP [cytosol] + H+ [cytosol] + Octadecenoyl-CoA (n-C18:1CoA) [cytosol] + Diphosphate [cytosol]
   Genes: BMW98_RS15515 [WP_090259587_1]

86. Fatty-acid-CoA thioesterase (octadecenoate) (FACOAE181)
   H2O + Octadecenoyl-CoA (n-C18:1CoA) → CoA + H+ + Octadecenoate (n-C18:1)  (cytosol)

87. Fatty-acid-CoA ligase (hexanoate transport via vectoral Co-A coupling) (FACOAL60t2pp)
   ATP [cytosol] + CoA [cytosol] + H+ [periplasm] + Hexanoate (n-C6:0) [periplasm] → AMP [cytosol] + H+ [cytosol] + Hexanoyl-CoA (n-C6:0CoA) [cytosol] + Diphosphate [cytosol]
   Genes: BMW98_RS15515 [WP_090259587_1]

88. Fatty-acid-CoA ligase (octanoate transport via vectoral Co-A coupling) (FACOAL80t2pp)
   ATP [cytosol] + CoA [cytosol] + H+ [periplasm] + Octanoate (n-C8:0) [periplasm] → AMP [cytosol] + H+ [cytosol] + Octanoyl-CoA (n-C8:0CoA) [cytosol] + Diphosphate [cytosol]
   Genes: BMW98_RS15515 [WP_090259587_1]

89. Glucosamine-1-phosphate N-acetyltransferase (G1PACT), EC 2.3.1.157
   Acetyl-CoA + D-Glucosamine 1-phosphate → N-Acetyl-D-glucosamine 1-phosphate + CoA + H+  (cytosol)
   Genes: BMW98_RS04760 [WP_090257346_1] or BMW98_RS04800 [WP_090257360_1]

90. UDP-N-acetylglucosamine diphosphorylase (UAGDP), EC 2.7.7.23
   N-Acetyl-D-glucosamine 1-phosphate + H+ + UTP → Diphosphate + UDP-N-acetyl-D-glucosamine  (cytosol)
   Genes: BMW98_RS04760 [WP_090257346_1] or BMW98_RS04800 [WP_090257360_1]

91. UDP-N-acetylglucosamine 1-carboxyvinyltransferase (UAGCVT), EC 2.5.1.7
   Phosphoenolpyruvate + UDP-N-acetyl-D-glucosamine → Phosphate + UDP-N-acetyl-3-O-(1-carboxyvinyl)-D-glucosamine  (cytosol)
   Genes: murA [WP_090260924_1]

92. UDP-N-acetylenolpyruvoylglucosamine reductase (UAPGR), EC 1.3.1.98
   H+ + NADPH + UDP-N-acetyl-3-O-(1-carboxyvinyl)-D-glucosamine → NADP+ + UDP-N-acetylmuramate  (cytosol)
   Genes: murB [WP_090258621_1]

93. UDP-N-acetylmuramoyl-L-alanine synthetase (UAMAS), EC 6.3.2.8
   L-Alanine + ATP + UDP-N-acetylmuramate → ADP + H+ + Phosphate + UDP-N-acetylmuramoyl-L-alanine  (cytosol)
   Genes: murC [WP_090261002_1]

94. UDP-N-acetylmuramoyl-L-alanyl-D-glutamate synthetase (UAMAGS), EC 6.3.2.9
   ATP + D-Glutamate + UDP-N-acetylmuramoyl-L-alanine → ADP + H+ + Phosphate + UDP-N-acetylmuramoyl-L-alanyl-D-glutamate  (cytosol)
   Genes: murD [WP_090261004_1]

95. UDP-N-acetylmuramoyl-L-alanyl-D-glutamyl-meso-2,6-diaminopimelate synthetase (UAAGDS), EC 6.3.2.13
   Meso-2,6-Diaminoheptanedioate + ATP + UDP-N-acetylmuramoyl-L-alanyl-D-glutamate → ADP + H+ + Phosphate + UDP-N-acetylmuramoyl-L-alanyl-D-gamma-glutamyl-meso-2,6-diaminopimelate  (cytosol)
   Genes: BMW98_RS19395 [WP_090261008_1]

96. Alpha-D-glucose cytidylyltransferase (G1PCTYT), EC 2.7.7.33
   CTP + D-Glucose 1-phosphate + H+ ⇌ Diphosphate + CDP-glucose  (cytosol)

97. CDP glucose 4 6 dehydratase (CDPGLC46DH), EC 4.2.1.45
   CDP-glucose → H2O + CDP-4-dehydro-6-deoxy-D-glucose  (cytosol)

98. CDP 4 dehydro 6 deoxyglucose reductase (CDP4D6DGLCRx)
   H+ + NADH + CDP-4-dehydro-6-deoxy-D-glucose → H2O + NAD+ + CDP-4-dehydro-3-6-dideoxy-D-glucose  (cytosol)

99. CDP abequose synthase (CDPABEQS)
   H+ + NADH + CDP-4-dehydro-3-6-dideoxy-D-glucose → NAD+ + CDP-abequose  (cytosol)

100. Glucose-1-phosphate thymidylyltransferase (G1PTT), EC 2.7.7.24
   DTTP + D-Glucose 1-phosphate + H+ → DTDPglucose + Diphosphate  (cytosol)
   Genes: BMW98_RS01120 [WP_090256552_1] or rfbA [WP_090257247_1]

101. DTDPglucose 4,6-dehydratase (TDPGDH), EC 4.2.1.46
   DTDPglucose → DTDP-4-dehydro-6-deoxy-D-glucose + H2O  (cytosol)
   Genes: BMW98_RS01115 [WP_090256551_1] or rfbB [WP_090257249_1]

102. DTDP-4-dehydrorhamnose 3,5-epimerase (TDPDRE), EC 5.1.3.13
   DTDP-4-dehydro-6-deoxy-D-glucose → DTDP-4-dehydro-6-deoxy-L-mannose  (cytosol)
   Genes: rfbC [WP_090257427_1]

103. DTDP-4-dehydrorhamnose reductase (TDPDRR), EC 1.1.1.133
   DTDP-4-dehydro-6-deoxy-L-mannose + H+ + NADPH → DTDP-L-rhamnose + NADP+  (cytosol)
   Genes: BMW98_RS05550 [WP_090257520_1]

104. UTP-glucose-1-phosphate uridylyltransferase (irreversible) (GALUi), EC 2.7.7.9
   D-Glucose 1-phosphate + H+ + UTP → Diphosphate + UDPglucose  (cytosol)
   Genes: BMW98_RS04800 [WP_090257360_1]

105. UDPglucose 6-dehydrogenase (UDPGD), EC 1.1.1.22
   H2O + 2 NAD+ + UDPglucose → 3 H+ + 2 NADH + UDP-D-glucuronate  (cytosol)
   Genes: BMW98_RS04915 [WP_090257398_1]

106. Glutamine-fructose-6-phosphate transaminase (GF6PTA), EC 2.6.1.16
   D-Fructose 6-phosphate + L-Glutamine → D-Glucosamine 6-phosphate + L-Glutamate  (cytosol)
   Genes: glmS [WP_090257591_1]

107. Phosphoglucosamine mutase (PGAMT), EC 5.4.2.10
   D-Glucosamine 1-phosphate ⇌ D-Glucosamine 6-phosphate  (cytosol)

108. Glutamate racemase (GLUR), EC 5.1.1.3
   D-Glutamate ⇌ L-Glutamate  (cytosol)
   Genes: murI [WP_090256361_1]

109. O-antigen Acetyl-Transferase (OACT)
   Acetyl-CoA + Undecaprenyl diphosphate galactose-rhamnose-mannose-abequose → CoA + Undecaprenyl diphosphate galactose-rhamnose-mannose-abequose-acetyl  (cytosol)

110. Undecaprenyl-diphosphatase (UDCPDP)
   H2O + Undecaprenyl diphosphate → H+ + Phosphate + Undecaprenyl phosphate  (cytosol)
   Genes: BMW98_RS12140 [WP_090258854_1] or BMW98_RS17185 [WP_090260225_1]

111. Undecaprenyl phosphate 4-amino-4-deoxy L-arabinose synthase (UPLA4NT)
   Undecaprenyl phosphate + Uridine 5''-diphospho-{beta}-4-deoxy-4-amino-L-arabinose → Undecaprenyl phosphate-4-amino-4-deoxy-L-arabinose + UDP  (cytosol)
   Genes: BMW98_RS10805 [WP_090258599_1]

112. Undecaprenyl-diphosphatase (periplasm) (UDCPDPex)
   H2O + Undecaprenyl diphosphate → H+ + Phosphate + Undecaprenyl phosphate  (extracellular space)
   Genes: BMW98_RS12140 [WP_090258854_1]

113. GDP-mannose phyrophosphatase (GDPMNP), EC 3.6.1.21
   GDP-D-mannose + H2O → GMP + 2 H+ + D-Mannose 1-phosphate  (cytosol)
   Genes: BMW98_RS08055 [WP_090257987_1]

114. Mannose-1-phosphate guanylyltransferase (GDP) (MAN1PT2), EC 2.7.7.22
   GDP + H+ + D-Mannose 1-phosphate → GDP-D-mannose + Phosphate  (cytosol)
   Genes: BMW98_RS00930 [WP_090256515_1] or BMW98_RS04760 [WP_090257346_1]

Genes: fabG, BMW98_RS00970, BMW98_RS03565, BMW98_RS09670, BMW98_RS15610, BMW98_RS13860, fabF, BMW98_RS17605, ddlA, BMW98_RS15255, BMW98_RS00550, BMW98_RS12530, BMW98_RS15515, BMW98_RS04760, BMW98_RS04800, BMW98_RS01120, rfbA, BMW98_RS08055, glmS, murI, BMW98_RS00930, mraY, rfbC, BMW98_RS05550, BMW98_RS01115, rfbB, BMW98_RS19395, murA, WP_090261136.1, murD, murC, murB, BMW98_RS12140, BMW98_RS17185, BMW98_RS04915, BMW98_RS19055, BMW98_RS10805